SRR9222511.asm1 (Gibbons-Lab/2021_microbiome_course_data): Alternate Carbon and Nitrogen source, Amines and Polyamines Metabolism
Organism: an organism or community that the file does not name
13 reactions and 5 genes.
The model file names no subsystems; reactions are grouped by the subsystem or pathway that their identifiers have in BiGG, VMH, KEGG or MetaCyc, so a group may be only a fragment of its pathway.

- Betaine aldehyde + H2O + NADP+ -> Glycine betaine + 2 H+ + NADPH in the cytosol. Betaine-aldehyde dehydrogenase (EC 1.2.1.8), encoded by k141_1124_63. Rhea 30067, 30068; KEGG R02566; MetaNetX MNXR96238.
- Glycine betaine + H2O + O2 -> N,N-Dimethylglycine + Formaldehyde + Hydrogen peroxide in the cytosol. Glycine betaine demethylase, no gene assigned.
- N,N-Dimethylglycine + H2O + NAD+ <-> Formaldehyde + H+ + NADH + Sarcosine in the cytosol. Dimethylglycine dehydrogenase, no gene assigned.
- O2 + Sarcosine + 5,6,7,8-Tetrahydrofolate -> Glycine + Hydrogen peroxide + 5,10-Methylenetetrahydrofolate in the cytosol. Sarcosine oxidase  tetrahydrofolate dependent, encoded by k141_2545_39.
- Choline sulfate + H2O -> Choline + H+ + Sulfate in the cytosol. CHOLINE-SULFATASE-RXN (EC 3.1.6.6), encoded by k141_218_48. Rhea 20820, 20821; KEGG R01028; MetaNetX MNXR96704.
- L-Carnitine + NAD+ -> 3 dehydrocarnitine + H+ + NADH in the cytosol. Carnitine 3 dehydrogenase, no gene assigned.
- 3 dehydrocarnitine + Succinyl-CoA -> 3 dehydrocarnitine coenzyme A + Succinate in the cytosol. 3 oxoacid CoA transferase  Succinyl CoA dehydrocarnitine, no gene assigned.
- CoA + 3 dehydrocarnitine coenzyme A <-> Acetyl-CoA + Glycine betaine coenzyme A in the cytosol. Glycine betaine CoA C acetyltransferase, no gene assigned.
- Glycine betaine coenzyme A + H2O -> CoA + Glycine betaine + H+ in the cytosol. Glycine betaine CoA thioesterase, no gene assigned.
- Gamma glutamyl gamma delta Aminovalerate acid + H2O -> 5-Aminopentanoate + L-Glutamate in the cytosol. Gamma glutamyl delta amino valeric acid hydrolase, encoded by k141_173_67.
- 1,5-Diaminopentane + ATP + L-Glutamate -> ADP + Gamma glutamyl cadaverine synthase + H+ + Phosphate in the cytosol. Gamma glutamyl cadaverine synthase, no gene assigned.
- Gamma glutamyl cadaverine synthase + H2O + O2 -> Gamma glutamyl delta Aminopentanal + Hydrogen peroxide + Ammonium in the cytosol. Gamma glutamyl cadaverine oxidase, encoded by k141_226_1.
- Gamma glutamyl delta Aminopentanal + H2O + NAD+ <-> Gamma glutamyl gamma delta Aminovalerate acid + 2 H+ + NADH in the cytosol. Gamma glutamyl delta aminovalerate dehydrogenase, no gene assigned.

Genes: k141_1124_63, k141_218_48, k141_173_67, k141_226_1, k141_2545_39